GCF_012271835.1 (pascalaldo/bigg_models_data): Transport, Outer Membrane
Organism: an organism or community that the file does not name
12 reactions.
The model file names no subsystems; reactions are grouped by the subsystem or pathway that their identifiers have in BiGG, VMH, KEGG or MetaCyc, so a group may be only a fragment of its pathway.

reaction | equation | compartment | EC | gene rule | PMID
COt_1: Co transport via diffusion (extracellular to periplasm) | Carbon monoxide [extracellular space] <=> Carbon monoxide [periplasm] | several | - | none (spontaneous) | -
Boundary reactions, extracellular space, both ways: (2R,4S)-2-methyl-2,3,3,4-tetrahydroxytetrahydrofuran; Beta alanylL alanine; Beta alanyl beta alanine; Beta alanylL glycine; Beta alanylL leucine; Beta Alaninamide; L-Carnosine; Guanine.
Boundary reactions, periplasm, both ways: Flavin adenine dinucleotide oxidized; FMN C17H19N4O9P; 3 Hydroxy 4Z decenic acid.